One carbon pool by folate - Weissella tructae W-1
KEGG pathway wtr00670
Organism: Weissella tructae W-1 (Prokaryotes > Bacteria > Bacilli > Weissella)
Projected from a reference pathway through KEGG orthologs, so not all of it need apply to this organism.
Only part of this genome's gene assignments is listed here.
Class: Metabolism > Metabolism of cofactors and vitamins

C1-unit interconversion, prokaryotes (module M00140, complete in this genome):
(1) Tetrahydrofolate <=> 5,10-Methylenetetrahydrofolate. 5,10-Methylenetetrahydrofolate + Glycine + H2O <=> Tetrahydrofolate + L-Serine (R00945, EC 2.1.2.1). Catalysed by glycine hydroxymethyltransferase: KHQ32_06340.
(2) 5,10-Methylenetetrahydrofolate <=> 5,10-Methenyltetrahydrofolate. 5,10-Methylenetetrahydrofolate + NADP+ <=> 5,10-Methenyltetrahydrofolate + NADPH (R01220, EC 1.5.1.5). Catalysed by methylenetetrahydrofolate dehydrogenase (NADP+) / methenyltetrahydrofolate cyclohydrolase: KHQ32_05100.
(3) 5,10-Methenyltetrahydrofolate <=> 10-Formyltetrahydrofolate. 5,10-Methenyltetrahydrofolate + H2O <=> 10-Formyltetrahydrofolate + H+ (R01655, EC 3.5.4.9). Catalysed by methylenetetrahydrofolate dehydrogenase (NADP+) / methenyltetrahydrofolate cyclohydrolase: KHQ32_05100.
(4) 10-Formyltetrahydrofolate <=> Tetrahydrofolate. Tetrahydrofolate + Formate + ATP <=> ADP + Orthophosphate + 10-Formyltetrahydrofolate (R00943, EC 6.3.4.3). Catalysed by formate--tetrahydrofolate ligase: KHQ32_01645, KHQ32_03635.

Further reactions:
* L-Methionine => S-Adenosyl-L-methionine. Orthophosphate + Diphosphate + S-Adenosyl-L-methionine <=> ATP + L-Methionine + H2O (R00177, EC 2.5.1.6). Catalysed by S-adenosylmethionine synthetase: metK (KHQ32_00215).
* 5,10-Methylenetetrahydrofolate <=> Dihydrofolate. dUMP + 5,10-Methylenetetrahydrofolate <=> Dihydrofolate + dTMP (R02101, EC 2.1.1.45). Catalysed by thymidylate synthase: KHQ32_01290.
* Dihydrofolate <=> Tetrahydrofolate. Tetrahydrofolate + NAD+ <=> Dihydrofolate + NADH + H+ (R00936, EC 1.5.1.3). Catalysed by dihydrofolate reductase: KHQ32_03985.
* Dihydrofolate <=> Tetrahydrofolate. Tetrahydrofolate + NADP+ <=> Dihydrofolate + NADPH + H+ (R00939, EC 1.5.1.3). Catalysed by dihydrofolate reductase: KHQ32_03985.
* Folinic acid => 5,10-Methenyltetrahydrofolate. ATP + Folinic acid + H+ <=> ADP + Orthophosphate + 5,10-Methenyltetrahydrofolate (R02301, EC 6.3.3.2). Catalysed by 5-formyltetrahydrofolate cyclo-ligase: KHQ32_05585.
* 5,10-Methenyltetrahydrofolate => Tetrahydrofolate. 5'-Phosphoribosylglycinamide + 5,10-Methenyltetrahydrofolate + H2O <=> 5'-Phosphoribosyl-N-formylglycinamide + Tetrahydrofolate (R04326, EC 2.1.2.2). Catalysed by phosphoribosylglycinamide formyltransferase 1: KHQ32_03650.
* 10-Formyltetrahydrofolate <=> Tetrahydrofolate. 10-Formyltetrahydrofolate + 5'-Phosphoribosylglycinamide <=> Tetrahydrofolate + 5'-Phosphoribosyl-N-formylglycinamide (R04325, EC 2.1.2.2). Catalysed by phosphoribosylglycinamide formyltransferase 1: KHQ32_03650.
* 10-Formyltetrahydrofolate <=> Tetrahydrofolate. 10-Formyltetrahydrofolate + 1-(5'-Phosphoribosyl)-5-amino-4-imidazolecarboxamide <=> Tetrahydrofolate + 1-(5'-Phosphoribosyl)-5-formamido-4-imidazolecarboxamide (R04560, EC 2.1.2.3). Catalysed by phosphoribosylaminoimidazolecarboxamide formyltransferase / IMP cyclohydrolase: purH (KHQ32_03645).
* Folate => Tetrahydrofolate. Tetrahydrofolate + 2 NAD+ <=> Folate + 2 NADH + 2 H+ (R00937, EC 1.5.1.3). Catalysed by dihydrofolate reductase: KHQ32_03985.
* Folate => Tetrahydrofolate. Tetrahydrofolate + 2 NADP+ <=> Folate + 2 NADPH + 2 H+ (R00940, EC 1.5.1.3). Catalysed by dihydrofolate reductase: KHQ32_03985.
* Folate <=> Dihydrofolate. Dihydrofolate + NAD+ <=> Folate + NADH + H+ (R02235, EC 1.5.1.3). Catalysed by dihydrofolate reductase: KHQ32_03985.
* Folate <=> Dihydrofolate. Dihydrofolate + NADP+ <=> Folate + NADPH + H+ (R02236, EC 1.5.1.3). Catalysed by dihydrofolate reductase: KHQ32_03985.

Other genes on the map:
* lpdA (KHQ32_03550): dihydrolipoyl dehydrogenase [K00382; EC 1.8.1.4]

Modules complete in this genome:
* C1-unit interconversion, prokaryotes (M00140)
